Glycerophospholipid metabolism in Thioalkalivibrio nitratireducens DSM 14787
Subsystem of KBase model GCF_000321415.2, a genome-scale metabolic model of Thioalkalivibrio nitratireducens DSM 14787. It holds 104 reactions and 16 genes.
The model file names no subsystems; reactions are grouped by the subsystem or pathway that their identifiers have in BiGG, VMH, KEGG or MetaCyc, so a group may be only a fragment of its pathway.

1. Lysophospholipase L1 (2-acylglycerophosphoethanolamine, n-C16:1) (periplasm), EC 3.1.1.5
   H2O + 1-Acyl-sn-glycero-3-phosphoethanolamine hexadec-9-enoyl <=> H+ + Glycerophosphoethanolamine + hexadecenoate  (cytosol)
   Genes: TVNIR_RS06390

2. Lysophospholipase L2 (2-acylglycerophosphoethanolamine, n-C12:0), EC 3.1.1.5
   H2O + 2-Acyl-sn-glycero-3-phosphoethanolamine dodecanoyl <=> H+ + Glycerophosphoethanolamine + ddca  (cytosol)
   Genes: TVNIR_RS06390

3. Lysophospholipase L1 (2-acylglycerophosphoethanolamine, n-C18:1) (periplasm), EC 3.1.1.5
   H2O + L-2-Lysophosphatidylethanolamine <=> H+ + Glycerophosphoethanolamine + octadecenoate  (cytosol)
   Genes: TVNIR_RS06390

4. Lysophospholipase L2 (2-acylglycerophosphoethanolamine, n-C16:0), EC 3.1.1.5
   H2O + 2-Acyl-sn-glycero-3-phosphoethanolamine (n-C16:0) <=> H+ + Palmitate + Glycerophosphoethanolamine  (cytosol)
   Genes: TVNIR_RS06390

5. Lysophospholipase L1 (2-acylglycerophosphotidate, n-C16:0) (periplasm), EC 3.1.1.5
   H2O + 1-hexadecanoyl-sn-glycerol 3-phosphate <=> 2 H+ + Glycerol-3-phosphate + Palmitate  (cytosol)
   Genes: TVNIR_RS06390

6. Lysophospholipase L2 (2-acylglycerophosphotidate, n-C12:0), EC 3.1.1.5
   H2O + 2-dodecanoyl-sn-glycerol 3-phosphate <=> 2 H+ + Glycerol-3-phosphate + ddca  (cytosol)
   Genes: TVNIR_RS06390

7. Lysophospholipase L1 (2-acylglycerophosphotidate, n-C12:0) (periplasm), EC 3.1.1.5
   H2O + 1-dodecanoyl-sn-glycerol 3-phosphate <=> H+ + Glycerol-3-phosphate + ddca  (cytosol)
   Genes: TVNIR_RS06390

8. Lysophospholipase L2 (2-acylglycerophosphotidate, n-C18:1), EC 3.1.1.5
   H2O + 2-octadec-11-enoyl-sn-glycerol 3-phosphate <=> 2 H+ + Glycerol-3-phosphate + octadecenoate  (cytosol)
   Genes: TVNIR_RS06390

9. Lysophospholipase L1 (2-acylglycerophosphotidate, n-C18:1) (periplasm), EC 3.1.1.5
   H2O + 1-octadec-11-enoyl-sn-glycerol 3-phosphate <=> 2 H+ + Glycerol-3-phosphate + octadecenoate  (cytosol)
   Genes: TVNIR_RS06390

10. sn-Glycerol-3-phosphate:NADP+ 2-oxidoreductase, EC 1.1.1.94
   NADP + Glycerol-3-phosphate <=> NADPH + H+ + Glycerone-phosphate  (cytosol)
   Genes: TVNIR_RS17705

11. sn-Glycerol-3-phosphate:NAD+ 2-oxidoreductase, EC 1.1.1.8, 1.1.1.94
   NAD + Glycerol-3-phosphate <=> NADH + H+ + Glycerone-phosphate  (cytosol)
   Genes: TVNIR_RS17705

12. sn-Glycerol-3-phosphate:(acceptor) 2-oxidoreductase, EC 1.1.5.3, 1.1.99.5
   FAD + H+ + Glycerol-3-phosphate <=> Glycerone-phosphate + FADH2  (cytosol)
   Genes: TVNIR_RS11905

13. glycerol-3-phosphate acyltransferase (C18:0), EC 2.3.1.15
   H+ + Glycerol-3-phosphate + Octadecanoyl-ACP => ACP + 1-octadecanoyl-sn-glycerol 3-phosphate  (cytosol)
   Genes: TVNIR_RS00900 and TVNIR_RS06425

14. Lysophospholipase L1 (2-acylglycerophosphotidate, n-C18:0) (periplasm), EC 3.1.1.5
   H2O + 1-octadecanoyl-sn-glycerol 3-phosphate <=> H+ + Glycerol-3-phosphate + ocdca  (cytosol)
   Genes: TVNIR_RS06390

15. Phosphatidylglycerol synthase (n-C16:0), EC 2.7.8.5
   Glycerol-3-phosphate + CDP-1,2-dihexadecanoylglycerol <=> CMP + Phosphatidylglycerophosphate dihexadecanoyl  (cytosol)
   Genes: TVNIR_RS08420 and TVNIR_RS06450

16. phosphatidylglycerol phosphate phosphatase (n-C16:0), EC 3.1.3.27
   H2O + Phosphatidylglycerophosphate dihexadecanoyl => Phosphate + H+ + Phosphatidylglycerol dihexadecanoyl  (cytosol)
   Genes: TVNIR_RS04625

17. Phosphatidylglycerol synthase (n-C18:1), EC 2.7.8.5
   Glycerol-3-phosphate + CDP-1,2-dioctadec-11-enoylglycerol <=> CMP + Phosphatidylglycerophosphate dioctadec-11-enoyl  (cytosol)
   Genes: TVNIR_RS08420 and TVNIR_RS06450

18. phosphatidylglycerol phosphate phosphatase (n-C18:1), EC 3.1.3.27
   H2O + Phosphatidylglycerophosphate dioctadec-11-enoyl => Phosphate + H+ + Phosphatidylglycerol dioctadec-11-enoyl  (cytosol)
   Genes: TVNIR_RS04625

19. Lysophospholipase L2 (2-acylglycerophosphotidate, n-C18:0), EC 3.1.1.5
   H2O + 2-octadecanoyl-sn-glycerol 3-phosphate <=> 2 H+ + Glycerol-3-phosphate + ocdca  (cytosol)
   Genes: TVNIR_RS06390

20. Lysophospholipase L2 (2-acylglycerophosphotidate, n-C16:1), EC 3.1.1.5
   H2O + 2-hexadec-9-enoyl-sn-glycerol 3-phosphate <=> 2 H+ + Glycerol-3-phosphate + hexadecenoate  (cytosol)
   Genes: TVNIR_RS06390

21. glycerol-3-phosphate acyltransferase (C12:0), EC 2.3.1.15
   Glycerol-3-phosphate + Dodecanoyl-ACP => ACP + 1-dodecanoyl-sn-glycerol 3-phosphate  (cytosol)
   Genes: TVNIR_RS00900 and TVNIR_RS06425

22. 1-tetradecanoyl-sn-glycerol 3-phosphate O-acyltransferase (n-C12:0), EC 2.3.1.51
   H+ + Dodecanoyl-ACP + 1-dodecanoyl-sn-glycerol 3-phosphate => ACP + 1,2-didodecanoyl-sn-glycerol 3-phosphate  (cytosol)
   Genes: TVNIR_RS17275 and TVNIR_RS05015

23. CDP-diacylglycerol synthetase (n-C12:0), EC 2.7.7.41
   CTP + 1,2-didodecanoyl-sn-glycerol 3-phosphate <=> PPi + H+ + CDP-1,2-didodecanoylglycerol  (cytosol)
   Genes: TVNIR_RS09255

24. Phosphatidylserine syntase (n-C12:0), EC 2.7.8.8
   L-Serine + CDP-1,2-didodecanoylglycerol => CMP + 2 H+ + phosphatidylserine didodecanoyl  (cytosol)
   Genes: TVNIR_RS17925 and TVNIR_RS15240

25. Phosphatidylserine decarboxylase (n-C12:0), EC 4.1.1.65
   2 H+ + phosphatidylserine didodecanoyl <=> CO2 + phosphatidylethanolamine didodecanoyl  (cytosol)
   Genes: TVNIR_RS14845

26. Phosphatidylglycerol synthase (n-C12:0), EC 2.7.8.5
   Glycerol-3-phosphate + CDP-1,2-didodecanoylglycerol <=> CMP + Phosphatidylglycerophosphate didodecanoyl  (cytosol)
   Genes: TVNIR_RS08420 and TVNIR_RS06450

27. phosphatidylglycerol phosphate phosphatase (n-C14:0), EC 3.1.3.27
   H2O + Phosphatidylglycerophosphate didodecanoyl => Phosphate + H+ + Phosphatidylglycerol didodecanoyl  (cytosol)
   Genes: TVNIR_RS04625

28. diacylglycerol kinase (n-C12:0), EC 2.7.1.107
   ATP + 1,2-Diacyl-sn-glycerol didodecanoyl <=> ADP + 1,2-didodecanoyl-sn-glycerol 3-phosphate  (cytosol)
   Genes: TVNIR_RS04960

29. Phosphatidylglycerol synthase (n-C18:0), EC 2.7.8.5
   Glycerol-3-phosphate + CDP-1,2-dioctadecanoylglycerol <=> CMP + Phosphatidylglycerophosphate dioctadecanoyl  (cytosol)
   Genes: TVNIR_RS08420 and TVNIR_RS06450

30. phosphatidylglycerol phosphate phosphatase (n-C18:0), EC 3.1.3.27
   H2O + Phosphatidylglycerophosphate dioctadecanoyl => Phosphate + H+ + Phosphatidylglycerol dioctadecanoyl  (cytosol)
   Genes: TVNIR_RS04625

31. Lysophospholipase L2 (2-acylglycerophosphotidate, n-C16:0), EC 3.1.1.5
   H2O + 2-hexadecanoyl-sn-glycerol 3-phosphate <=> 2 H+ + Glycerol-3-phosphate + Palmitate  (cytosol)
   Genes: TVNIR_RS06390

32. glycerol-3-phosphate acyltransferase (C14:0), EC 2.3.1.15
   Glycerol-3-phosphate + Myristoyl-ACP => ACP + 1-tetradecanoyl-sn-glycerol 3-phosphate  (cytosol)
   Genes: TVNIR_RS00900 and TVNIR_RS06425

33. 1-tetradecanoyl-sn-glycerol 3-phosphate O-acyltransferase (n-C14:0), EC 2.3.1.51
   H+ + Myristoyl-ACP + 1-tetradecanoyl-sn-glycerol 3-phosphate => ACP + 1,2-ditetradecanoyl-sn-glycerol 3-phosphate  (cytosol)
   Genes: TVNIR_RS17275 and TVNIR_RS05015

34. CDP-diacylglycerol synthetase (n-C14:0), EC 2.7.7.41
   CTP + 1,2-ditetradecanoyl-sn-glycerol 3-phosphate <=> PPi + H+ + CDP-1,2-ditetradecanoylglycerol  (cytosol)
   Genes: TVNIR_RS09255

35. Phosphatidylserine syntase (n-C14:0), EC 2.7.8.8
   L-Serine + CDP-1,2-ditetradecanoylglycerol => CMP + 2 H+ + phosphatidylserine ditetradecanoyl  (cytosol)
   Genes: TVNIR_RS17925 and TVNIR_RS15240

36. Phosphatidylserine decarboxylase (n-C14:0), EC 4.1.1.65
   2 H+ + phosphatidylserine ditetradecanoyl <=> CO2 + phosphatidylethanolamine ditetradecanoyl  (cytosol)
   Genes: TVNIR_RS14845

37. Phosphatidylglycerol synthase (n-C14:0), EC 2.7.8.5
   Glycerol-3-phosphate + CDP-1,2-ditetradecanoylglycerol <=> CMP + Phosphatidylglycerophosphate ditetradecanoyl  (cytosol)
   Genes: TVNIR_RS08420 and TVNIR_RS06450

38. phosphatidylglycerol phosphate phosphatase (n-C14:0), EC 3.1.3.27
   H2O + Phosphatidylglycerophosphate ditetradecanoyl => Phosphate + H+ + Phosphatidylglycerol ditetradecanoyl  (cytosol)
   Genes: TVNIR_RS04625

39. diacylglycerol kinase (n-C14:0), EC 2.7.1.107
   ATP + 1,2-Diacyl-sn-glycerol ditetradecanoyl <=> ADP + 1,2-ditetradecanoyl-sn-glycerol 3-phosphate  (cytosol)
   Genes: TVNIR_RS04960

40. Lysophospholipase L1 (2-acylglycerophosphotidate, n-C14:0) (periplasm), EC 3.1.1.5
   H2O + 1-tetradecanoyl-sn-glycerol 3-phosphate <=> H+ + Glycerol-3-phosphate + Myristic acid  (cytosol)
   Genes: TVNIR_RS06390

41. glycerol-3-phosphate acyltransferase (C18:1), EC 2.3.1.15
   2 H+ + Glycerol-3-phosphate + Octadecenoyl-ACP => ACP + 1-octadec-11-enoyl-sn-glycerol 3-phosphate  (cytosol)
   Genes: TVNIR_RS00900 and TVNIR_RS06425

42. 1-octadec-7-enoyl-sn-glycerol 3-phosphate O-acyltransferase (n-C18:1), EC 2.3.1.51
   H+ + Octadecenoyl-ACP + 1-octadec-11-enoyl-sn-glycerol 3-phosphate => ACP + 1,2-dioctadec-11-enoyl-sn-glycerol 3-phosphate  (cytosol)
   Genes: TVNIR_RS17275 and TVNIR_RS05015

43. diacylglycerol kinase (n-C18:1), EC 2.7.1.107
   ATP + 1,2-Diacyl-sn-glycerol dioctadec-11-enoyl <=> ADP + 1,2-dioctadec-11-enoyl-sn-glycerol 3-phosphate  (cytosol)
   Genes: TVNIR_RS04960

44. CDP-diacylglycerol synthetase (n-C18:1), EC 2.7.7.41
   CTP + 1,2-dioctadec-11-enoyl-sn-glycerol 3-phosphate <=> PPi + H+ + CDP-1,2-dioctadec-11-enoylglycerol  (cytosol)
   Genes: TVNIR_RS09255

45. Phosphatidylserine syntase (n-C18:1), EC 2.7.8.8
   L-Serine + CDP-1,2-dioctadec-11-enoylglycerol => CMP + 2 H+ + phosphatidylserine dioctadec-11-enoyl  (cytosol)
   Genes: TVNIR_RS17925 and TVNIR_RS15240

46. Phosphatidylserine decarboxylase (n-C18:1), EC 4.1.1.65
   2 H+ + phosphatidylserine dioctadec-11-enoyl <=> CO2 + phosphatidylethanolamine dioctadec-11-enoyl  (cytosol)
   Genes: TVNIR_RS14845

47. Phosphatidylglycerol synthase (n-C14:1), EC 2.7.8.5
   Glycerol-3-phosphate + CDP-1,2-ditetradec-7-enoylglycerol <=> CMP + Phosphatidylglycerophosphate ditetradec-7-enoyl  (cytosol)
   Genes: TVNIR_RS08420 and TVNIR_RS06450

48. phosphatidylglycerol phosphate phosphatase (n-C14:1), EC 3.1.3.27
   H2O + Phosphatidylglycerophosphate ditetradec-7-enoyl => Phosphate + H+ + Phosphatidylglycerol ditetradec-7-enoyl  (cytosol)
   Genes: TVNIR_RS04625

49. Lysophospholipase L2 (2-acylglycerophosphotidate, n-C14:0), EC 3.1.1.5
   H2O + 2-tetradecanoyl-sn-glycerol 3-phosphate <=> 2 H+ + Glycerol-3-phosphate + Myristic acid  (cytosol)
   Genes: TVNIR_RS06390

50. glycerol-3-phosphate acyltransferase (C14:1), EC 2.3.1.15
   2 H+ + Glycerol-3-phosphate + Tetradecenoyl-ACP => ACP + 1-tetradec-7-enoyl-sn-glycerol 3-phosphate  (cytosol)
   Genes: TVNIR_RS00900 and TVNIR_RS06425

51. Lysophospholipase L1 (2-acylglycerophosphotidate, n-C14:1) (periplasm), EC 3.1.1.5
   H2O + 1-tetradec-7-enoyl-sn-glycerol 3-phosphate => 2 H+ + Glycerol-3-phosphate + tetradecenoate  (cytosol)
   Genes: TVNIR_RS06390

52. glycerol-3-phosphate acyltransferase (C16:1), EC 2.3.1.15
   2 H+ + Glycerol-3-phosphate + Hexadecenoyl-ACP => ACP + 1-hexadec-9-enoyl-sn-glycerol 3-phosphate  (cytosol)
   Genes: TVNIR_RS00900 and TVNIR_RS06425

53. 1-hexadec-7-enoyl-sn-glycerol 3-phosphate O-acyltransferase (n-C16:1), EC 2.3.1.51
   H+ + Hexadecenoyl-ACP + 1-hexadec-9-enoyl-sn-glycerol 3-phosphate => ACP + 1,2-dihexadec-9-enoyl-sn-glycerol 3-phosphate  (cytosol)
   Genes: TVNIR_RS17275 and TVNIR_RS05015

54. CDP-diacylglycerol synthetase (n-C16:1), EC 2.7.7.41
   CTP + 1,2-dihexadec-9-enoyl-sn-glycerol 3-phosphate <=> PPi + H+ + CDP-1,2-dihexadec-9-enoylglycerol  (cytosol)
   Genes: TVNIR_RS09255

55. Phosphatidylserine syntase (n-C16:1), EC 2.7.8.8
   L-Serine + CDP-1,2-dihexadec-9-enoylglycerol => CMP + 2 H+ + phosphatidylserine dihexadec-9-enoyl  (cytosol)
   Genes: TVNIR_RS17925 and TVNIR_RS15240

56. Phosphatidylserine decarboxylase (n-C16:1), EC 4.1.1.65
   2 H+ + phosphatidylserine dihexadec-9-enoyl <=> CO2 + phosphatidylethanolamine dihexadec-9enoyl  (cytosol)
   Genes: TVNIR_RS14845

57. Phosphatidylglycerol synthase (n-C16:1), EC 2.7.8.5
   Glycerol-3-phosphate + CDP-1,2-dihexadec-9-enoylglycerol <=> CMP + Phosphatidylglycerophosphate dihexadec-9-enoyl  (cytosol)
   Genes: TVNIR_RS08420 and TVNIR_RS06450

58. phosphatidylglycerol phosphate phosphatase (n-C16:1), EC 3.1.3.27
   H2O + Phosphatidylglycerophosphate dihexadec-9-enoyl => Phosphate + H+ + Phosphatidylglycerol dihexadec-9-enoyl  (cytosol)
   Genes: TVNIR_RS04625

59. diacylglycerol kinase (n-C16:1), EC 2.7.1.107
   ATP + 1,2-Diacyl-sn-glycerol dihexadec-9-enoyl <=> ADP + 1,2-dihexadec-9-enoyl-sn-glycerol 3-phosphate  (cytosol)
   Genes: TVNIR_RS04960

60. Lysophospholipase L1 (2-acylglycerophosphotidate, n-C16:1) (periplasm), EC 3.1.1.5
   H2O + 1-hexadec-9-enoyl-sn-glycerol 3-phosphate <=> 2 H+ + Glycerol-3-phosphate + hexadecenoate  (cytosol)
   Genes: TVNIR_RS06390

61. glycerol-3-phosphate acyltransferase (C16:0), EC 2.3.1.15
   2 H+ + Glycerol-3-phosphate + Palmitoyl-ACP => ACP + 1-hexadecanoyl-sn-glycerol 3-phosphate  (cytosol)
   Genes: TVNIR_RS00900 and TVNIR_RS06425

62. 1-hexadecanoyl-sn-glycerol 3-phosphate O-acyltransferase (n-C16:0), EC 2.3.1.51
   H+ + Palmitoyl-ACP + 1-hexadecanoyl-sn-glycerol 3-phosphate => ACP + 1,2-dihexadecanoyl-sn-glycerol 3-phosphate  (cytosol)
   Genes: TVNIR_RS17275 and TVNIR_RS05015

63. diacylglycerol kinase (n-C16:0), EC 2.7.1.107
   ATP + 1,2-Diacyl-sn-glycerol dihexadecanoyl <=> ADP + 1,2-dihexadecanoyl-sn-glycerol 3-phosphate  (cytosol)
   Genes: TVNIR_RS04960

64. CDP-diacylglycerol synthetase (n-C16:0), EC 2.7.7.41
   CTP + 1,2-dihexadecanoyl-sn-glycerol 3-phosphate <=> PPi + H+ + CDP-1,2-dihexadecanoylglycerol  (cytosol)
   Genes: TVNIR_RS09255

65. Phosphatidylserine syntase (n-C16:0), EC 2.7.8.8
   L-Serine + CDP-1,2-dihexadecanoylglycerol => CMP + 2 H+ + phosphatidylserine dihexadecanoyl  (cytosol)
   Genes: TVNIR_RS17925 and TVNIR_RS15240

66. Phosphatidylserine decarboxylase (n-C16:0), EC 4.1.1.65
   2 H+ + phosphatidylserine dihexadecanoyl <=> CO2 + phosphatidylethanolamine dihexadecanoyl  (cytosol)
   Genes: TVNIR_RS14845

67. Lysophospholipase L1 (2-acylglycerophosphoglycerol, n-C16:1) (periplasm), EC 3.1.1.5
   H2O + 1-Acyl-sn-glycero-3-phosphoglycerol hexadec-9-enoyl <=> H+ + Glycerophosphoglycerol + hexadecenoate  (cytosol)
   Genes: TVNIR_RS06390

68. Glycerophosphodiester phosphodiesterase (Glycerophosphoglycerol), EC 3.1.4.46
   H2O + Glycerophosphoglycerol => H+ + Glycerol-3-phosphate + Glycerol  (cytosol)
   Genes: TVNIR_RS06170

69. Lysophospholipase L2 (2-acylglycerophosphoglycerol, n-C12:0), EC 3.1.1.5
   H2O + 2-Acyl-sn-glycero-3-phosphoglycerol dodecanoyl <=> H+ + ddca + Glycerophosphoglycerol  (cytosol)
   Genes: TVNIR_RS06390

70. Lysophospholipase L1 (2-acylglycerophosphoethanolamine, n-C12:0) (periplasm), EC 3.1.1.5
   H2O + 1-Acyl-sn-glycero-3-phosphoethanolamine dodecanoyl <=> H+ + Glycerophosphoethanolamine + ddca  (cytosol)
   Genes: TVNIR_RS06390

71. Lysophospholipase L2 (2-acylglycerophosphoethanolamine, n-C18:1), EC 3.1.1.5
   H2O + 2-Acyl-sn-glycero-3-phosphoethanolamine octadec-11-enoyl <=> H+ + Glycerophosphoethanolamine + octadecenoate  (cytosol)
   Genes: TVNIR_RS06390

72. Lysophospholipase L2 (2-acylglycerophosphoethanolamine, n-C14:0), EC 3.1.1.5
   H2O + 2-Acyl-sn-glycero-3-phosphoethanolamine tetradecanoyl <=> H+ + Glycerophosphoethanolamine + Myristic acid  (cytosol)
   Genes: TVNIR_RS06390

73. Lysophospholipase L2 (2-acylglycerophosphoethanolamine, n-C18:0), EC 3.1.1.5
   H2O + 2-Acyl-sn-glycero-3-phosphoethanolamine (n-C18:0) <=> H+ + Glycerophosphoethanolamine + ocdca  (cytosol)
   Genes: TVNIR_RS06390

74. Lysophospholipase L1 (2-acylglycerophosphoethanolamine, n-C14:0) (periplasm), EC 3.1.1.5
   H2O + 1-Acyl-sn-glycero-3-phosphoethanolamine tetradecanoyl <=> H+ + Glycerophosphoethanolamine + Myristic acid  (cytosol)
   Genes: TVNIR_RS06390

75. sn-Glycero-3-phosphoethanolamine glycerophosphohydrolase, EC 3.1.4.2, 3.1.4.46
   H2O + Glycerophosphoethanolamine => H+ + Glycerol-3-phosphate + Aminoethanol  (cytosol)
   Genes: TVNIR_RS06170

76. Lysophospholipase L1 (2-acylglycerophosphoethanolamine, n-C16:0) (periplasm), EC 3.1.1.5
   H2O + 1-Acyl-sn-glycero-3-phosphoethanolamine hexadecanoyl <=> H+ + Palmitate + Glycerophosphoethanolamine  (cytosol)
   Genes: TVNIR_RS06390

77. Lysophospholipase L1 (2-acylglycerophosphoglycerol, n-C16:0) (periplasm), EC 3.1.1.5
   H2O + 1-Acyl-sn-glycero-3-phosphoglycerol hexadecanoyl <=> H+ + Palmitate + Glycerophosphoglycerol  (cytosol)
   Genes: TVNIR_RS06390

78. Lysophospholipase L2 (2-acylglycerophosphoglycerol, n-C16:0), EC 3.1.1.5
   H2O + 2-Acyl-sn-glycero-3-phosphoglycerol hexadecanoyl <=> H+ + Palmitate + Glycerophosphoglycerol  (cytosol)
   Genes: TVNIR_RS06390

79. Lysophospholipase L1 (2-acylglycerophosphoglycerol, n-C18:0) (periplasm), EC 3.1.1.5
   H2O + 1-Acyl-sn-glycero-3-phosphoglycerol octadecanoyl <=> H+ + ocdca + Glycerophosphoglycerol  (cytosol)
   Genes: TVNIR_RS06390

80. Lysophospholipase L2 (2-acylglycerophosphoglycerol, n-C18:0), EC 3.1.1.5
   H2O + 2-Acyl-sn-glycero-3-phosphoglycerol octadecanoyl <=> H+ + ocdca + Glycerophosphoglycerol  (cytosol)
   Genes: TVNIR_RS06390

81. Lysophospholipase L1 (2-acylglycerophosphoglycerol, n-C14:1) (periplasm), EC 3.1.1.5
   H2O + 1-Acyl-sn-glycero-3-phosphoglycerol tetradec-7-enoyl <=> H+ + Glycerophosphoglycerol + tetradecenoate  (cytosol)
   Genes: TVNIR_RS06390

82. Lysophospholipase L2 (2-acylglycerophosphoglycerol, n-C14:0), EC 3.1.1.5
   H2O + 2-Acyl-sn-glycero-3-phosphoglycerol tetradecanoyl <=> H+ + Glycerophosphoglycerol + Myristic acid  (cytosol)
   Genes: TVNIR_RS06390

83. Lysophospholipase L2 (2-acylglycerophosphoglycerol, n-C18:1), EC 3.1.1.5
   H2O + 2-Acyl-sn-glycero-3-phosphoglycerol octadec-11-enoyl <=> H+ + Glycerophosphoglycerol + octadecenoate  (cytosol)
   Genes: TVNIR_RS06390

84. Lysophospholipase L1 (2-acylglycerophosphoglycerol, n-C12:0) (periplasm), EC 3.1.1.5
   H2O + 1-Acyl-sn-glycero-3-phosphoglycerol dodecanoyl <=> H+ + ddca + Glycerophosphoglycerol  (cytosol)
   Genes: TVNIR_RS06390

85. Lysophospholipase L1 (2-acylglycerophosphoglycerol, n-C14:0) (periplasm), EC 3.1.1.5
   H2O + 1-Acyl-sn-glycero-3-phosphoglycerol tetradecanoyl <=> H+ + Glycerophosphoglycerol + Myristic acid  (cytosol)
   Genes: TVNIR_RS06390

86. Lysophospholipase L1 (2-acylglycerophosphoglycerol, n-C18:1) (periplasm), EC 3.1.1.5
   H2O + 1-Acyl-sn-glycero-3-phosphoglycerol octadec-11-enoyl <=> H+ + Glycerophosphoglycerol + octadecenoate  (cytosol)
   Genes: TVNIR_RS06390

87. Lysophospholipase L2 (2-acylglycerophosphoglycerol, n-C16:1), EC 3.1.1.5
   H2O + 2-Acyl-sn-glycero-3-phosphoglycerol hexadec-9-enoyl <=> H+ + Glycerophosphoglycerol + hexadecenoate  (cytosol)
   Genes: TVNIR_RS06390

88. Lysophospholipase L2 (2-acylglycerophosphoethanolamine, n-C16:1), EC 3.1.1.5
   H2O + 2-Acyl-sn-glycero-3-phosphoethanolamine hexadec-9-enoyl <=> H+ + Glycerophosphoethanolamine + hexadecenoate  (cytosol)
   Genes: TVNIR_RS06390

89. Lysophospholipase L1 (2-acylglycerophosphoethanolamine, n-C14:1) (periplasm), EC 3.1.1.5
   H2O + 1-Acyl-sn-glycero-3-phosphoethanolamine tetradec-7-enoyl <=> H+ + Glycerophosphoethanolamine + tetradecenoate  (cytosol)
   Genes: TVNIR_RS06390

90. 1-tetradec-7-enoyl-sn-glycerol 3-phosphate O-acyltransferase (n-C14:1), EC 2.3.1.51
   H+ + Tetradecenoyl-ACP + 1-tetradec-7-enoyl-sn-glycerol 3-phosphate => ACP + 1,2-ditetradec-7-enoyl-sn-glycerol 3-phosphate  (cytosol)
   Genes: TVNIR_RS17275 and TVNIR_RS05015

91. diacylglycerol kinase (n-C14:1), EC 2.7.1.107
   ATP + 1,2-Diacyl-sn-glycerol ditetradec-7-enoyl <=> ADP + 1,2-ditetradec-7-enoyl-sn-glycerol 3-phosphate  (cytosol)
   Genes: TVNIR_RS04960

92. CDP-diacylglycerol synthetase (n-C14:1), EC 2.7.7.41
   CTP + 1,2-ditetradec-7-enoyl-sn-glycerol 3-phosphate <=> PPi + H+ + CDP-1,2-ditetradec-7-enoylglycerol  (cytosol)
   Genes: TVNIR_RS09255

93. Phosphatidylserine syntase (n-C14:1), EC 2.7.8.8
   L-Serine + CDP-1,2-ditetradec-7-enoylglycerol => CMP + 2 H+ + phosphatidylserine ditetradec-7-enoyl  (cytosol)
   Genes: TVNIR_RS17925 and TVNIR_RS15240

94. Phosphatidylserine decarboxylase (n-C14:1), EC 4.1.1.65
   2 H+ + phosphatidylserine ditetradec-7-enoyl <=> CO2 + phosphatidylethanolamine ditetradec-7-enoyl  (cytosol)
   Genes: TVNIR_RS14845

95. 1-octadecanoyl-sn-glycerol 3-phosphate O-acyltransferase (n-C18:0), EC 2.3.1.51
   2 H+ + Octadecanoyl-ACP + 1-octadecanoyl-sn-glycerol 3-phosphate => ACP + 1,2-dioctadecanoyl-sn-glycerol 3-phosphate  (cytosol)
   Genes: TVNIR_RS17275 and TVNIR_RS05015

96. CDP-diacylglycerol synthetase (n-C18:0), EC 2.7.7.41
   CTP + 1,2-dioctadecanoyl-sn-glycerol 3-phosphate <=> PPi + H+ + CDP-1,2-dioctadecanoylglycerol  (cytosol)
   Genes: TVNIR_RS09255

97. Phosphatidylserine syntase (n-C18:0), EC 2.7.8.8
   L-Serine + CDP-1,2-dioctadecanoylglycerol => CMP + 2 H+ + phosphatidylserine dioctadecanoyl  (cytosol)
   Genes: TVNIR_RS17925 and TVNIR_RS15240

98. Phosphatidylserine decarboxylase (n-C18:0), EC 4.1.1.65
   2 H+ + phosphatidylserine dioctadecanoyl <=> CO2 + phosphatidylethanolamine dioctadecanoyl  (cytosol)
   Genes: TVNIR_RS14845

99. diacylglycerol kinase (n-C18:0), EC 2.7.1.107
   ATP + 1,2-Diacyl-sn-glycerol dioctadecanoyl <=> ADP + 1,2-dioctadecanoyl-sn-glycerol 3-phosphate  (cytosol)
   Genes: TVNIR_RS04960

100. sn-Glycero-3-phosphocholine glycerophosphohydrolase, EC 3.1.4.2, 3.1.4.46
   H2O + Glycerophosphocholine => H+ + Glycerol-3-phosphate + Choline  (cytosol)
   Genes: TVNIR_RS06170

101. Lysophospholipase L2 (2-acylglycerophosphoglycerol, n-C14:1), EC 3.1.1.5
   H2O + 2-Acyl-sn-glycero-3-phosphoglycerol tetradec-7-enoyl => H+ + Glycerophosphoglycerol + tetradecenoate  (cytosol)
   Genes: TVNIR_RS06390

102. Lysophospholipase L2 (2-acylglycerophosphoethanolamine, n-C14:1), EC 3.1.1.5
   H2O + 2-Acyl-sn-glycero-3-phosphoethanolamine tetradec-7-enoyl => H+ + Glycerophosphoethanolamine + tetradecenoate  (cytosol)
   Genes: TVNIR_RS06390

103. Lysophospholipase L1 (2-acylglycerophosphoethanolamine, n-C18:0) (periplasm), EC 3.1.1.5
   H2O + H+ + L-2-Lysophosphatidylethanolamine => Glycerophosphoethanolamine + ocdca  (cytosol)
   Genes: TVNIR_RS06390

104. Lysophospholipase L2 (2-acylglycerophosphotidate, n-C14:1), EC 3.1.1.5
   H2O + 2-tetradec-7-enoyl-sn-glycerol 3-phosphate => 2 H+ + Glycerol-3-phosphate + tetradecenoate  (cytosol)
   Genes: TVNIR_RS06390

Genes: TVNIR_RS06390, TVNIR_RS17275, TVNIR_RS05015, TVNIR_RS04960, TVNIR_RS09255, TVNIR_RS17925, TVNIR_RS15240, TVNIR_RS06170, TVNIR_RS14845, TVNIR_RS04625, TVNIR_RS17705, TVNIR_RS00900, TVNIR_RS06425, TVNIR_RS08420, TVNIR_RS06450, TVNIR_RS11905